Tyrosine metabolism in Bacillus cereus VD184
Subsystem of AGORA2 Bacillus cereus VD184, a genome-scale metabolic model of Bacillus cereus VD184, version 2.01. It holds 11 reactions and 34 genes.

reaction | equation | compartment | EC | gene rule | PMID
3, 4-Dihydroxyphenylethyleneglycol:NAD+ Oxidoreductase | 3,4-Dihydroxymandelaldehyde + H+ + NADH ⇌ 3,4-Dihydroxyphenylethyleneglycol + NAD+ | cytosol | 1.1.1.1 | IKC_RS13410 or WP_016121937.1 or IKC_RS23375 or WP_006925116.1 or WP_016122591.1 or IKC_RS11580 | -
3-Hydroxyphenylacetate,NADH:oxygen oxidoreductase (3-hydroxylating) | 3-Hydroxyphenylacetate + H+ + NADH + O2 → (3,4-dihydroxyphenyl)acetate + H2O + NAD+ | cytosol | 1.14.13.3 | IKC_RS13115 or IKC_RS17510 | -
3-Maleylpyruvate cis-trans-isomerase | Maleylpyruvate ⇌ 3-Fumarylpyruvate | cytosol | - | WP_002204764.1 or WP_000727348.1 | -
prephenate dehydrogenase | NAD+ + Prephenate → 3-(4-hydroxyphenyl)pyruvate + CO2 + NADH | cytosol | 1.3.1.12 | 1053242.3.3187_15.peg | -
4-Hydroxyphenylpyruvate:Oxygen Oxidoreductase | 3-(4-hydroxyphenyl)pyruvate + O2 → CO2 + homogentisate | cytosol | 1.13.11.27 | (IKC_RS32525 or WP_000810922.1) or (IKC_RS32525 or WP_000810922.1) | -
Homogentisate:Oxygen 1, 2-Oxidoreductase (Decyclizing) | homogentisate + O2 → 4-maleylacetoacetate + H+ | cytosol | 1.13.11.5 | IKC_RS32535 or WP_013141710.1 | -
4-Hydroxyphenylpyruvate:oxygen oxidoreductase (decarboxylating) | 2 3-(4-hydroxyphenyl)pyruvate + O2 → 2 4-hydroxyphenylacetate + 2 CO2 | cytosol | - | WP_016122466.1 | -
4-hydroxyphenylacetate,nadh[c]:oxygen oxidoreductase (3-hydroxylating) | 4-hydroxyphenylacetate + H+ + NADH + O2 → (3,4-dihydroxyphenyl)acetate + H2O + NAD+ | cytosol | 1.14.13.3 | IKC_RS13115 or IKC_RS17510 | -
Tyrosine Transaminase | 2-Oxoglutarate + L-tyrosine ⇌ 3-(4-hydroxyphenyl)pyruvate + L-glutamate | cytosol | 2.6.1.1, 2.6.1.5, 2.6.1.57, 2.6.1.9 | 1053242.3.1833_17_20.peg or 1053242.3.1833_17_20.peg or 1053242.3.1861_16_21.peg or 1053242.3.1861_16_21.peg or 1053242.3.2280_21.peg or 1053242.3.2827_21.peg or 1053242.3.2857_21.peg or 1053242.3.2911_21.peg or 1053242.3.2981_21.peg or 1053242.3.3188_17_20.peg or 1053242.3.3188_17_20.peg or 1053242.3.3290_21.peg or 1053242.3.4244_21.peg or 1053242.3.5616_21.peg | -
PrephenateNADP+ oxidoreductase(decarboxylating) | NADP+ + Prephenate → 3-(4-hydroxyphenyl)pyruvate + CO2 + NADPH | cytosol | 1.3.1.13 | IKC_RS14870 or WP_016122707.1 | -
ATP:[protein]-L-tyrosine O-phosphotransferase (receptor-type) | ATP + H+ + Protein tyrosine ⇌ Protein Tyrosine Phosphate + ADP | cytosol | - | IKC_RS01405 or WP_042867095.1 or WP_000270696.1 or WP_016121811.1 or WP_000886979.1 | -

Genes: IKC_RS13410, WP_016121937.1, IKC_RS23375, WP_006925116.1, WP_016122591.1, IKC_RS11580, IKC_RS32525, WP_000810922.1, WP_016122466.1, IKC_RS13115, IKC_RS17510, IKC_RS32535, WP_013141710.1, WP_002204764.1, WP_000727348.1, 1053242.3.3187_15.peg, IKC_RS14870, WP_016122707.1, IKC_RS01405, WP_042867095.1, WP_000270696.1, WP_016121811.1, WP_000886979.1, 1053242.3.1833_17_20.peg, 1053242.3.1861_16_21.peg, 1053242.3.2280_21.peg, 1053242.3.2827_21.peg, 1053242.3.2857_21.peg, 1053242.3.2911_21.peg, 1053242.3.2981_21.peg, 1053242.3.3188_17_20.peg, 1053242.3.3290_21.peg, 1053242.3.4244_21.peg, 1053242.3.5616_21.peg